Transport, Inner Membrane in an organism or community that the file does not name (part 2 of 3)
Subsystem of BIGb0393 (Mvgnu/glyclact), a genome-scale metabolic model of an organism or community that the file does not name. It holds 380 reactions and 315 genes.
The model file names no subsystems; reactions are grouped by the subsystem or pathway that their identifiers have in BiGG, VMH, KEGG or MetaCyc, so a group may be only a fragment of its pathway.

- D-Galactose [periplasm] + H+ [periplasm] => D-Galactose [cytosol] + H+ [cytosol]. D-galactose transport in via proton symport (periplasm), encoded by MLEJPJDI_01185.
- D-Glucosamine 6-phosphate [periplasm] + 2 Phosphate [cytosol] => D-Glucosamine 6-phosphate [cytosol] + 2 Phosphate [periplasm]. D-Glucosamine 6-phosphate transport via phosphate antiport (periplasm), encoded by MLEJPJDI_00315.
- Gallic acid [periplasm] + H+ [periplasm] => Gallic acid [cytosol] + H+ [cytosol]. GAproton symport transport, no gene assigned.
- D-Gluconate [periplasm] + H+ [periplasm] => D-Gluconate [cytosol] + H+ [cytosol]. D-gluconate transport via proton symport, reversible (periplasm), encoded by MLEJPJDI_00469 or MLEJPJDI_01424 or MLEJPJDI_02290 or MLEJPJDI_03114.
- D-Glucarate [periplasm] + H+ [periplasm] => D-Glucarate [cytosol] + H+ [cytosol]. D-glucarate transport via proton symport, reversible (periplasm), encoded by MLEJPJDI_01066 or MLEJPJDI_02448 or MLEJPJDI_02747 or MLEJPJDI_03950.
- D-Glucuronate [periplasm] + H+ [periplasm] => D-Glucuronate [cytosol] + H+ [cytosol]. D-glucuronate transport via proton symport, reversible (periplasm), encoded by MLEJPJDI_00021 or MLEJPJDI_03886 or (MLEJPJDI_04323 and MLEJPJDI_04324 and MLEJPJDI_04325).
- ATP [cytosol] + D-Glucose [periplasm] + H2O [cytosol] => ADP [cytosol] + D-Glucose [cytosol] + H+ [cytosol] + Phosphate [cytosol]. D-glucose transport via ABC system (periplasm) (EC 3.6.3.17), encoded by MLEJPJDI_04175 or (MLEJPJDI_00569 and MLEJPJDI_00571) or (MLEJPJDI_00569 and MLEJPJDI_00570 and MLEJPJDI_00571).
- D-Glucose [periplasm] + H+ [periplasm] => D-Glucose [cytosol] + H+ [cytosol]. D-glucose transport in via proton symport (periplasm), encoded by MLEJPJDI_01185.
- ATP [cytosol] + L-Glutamine [periplasm] + H2O [cytosol] => ADP [cytosol] + L-Glutamine [cytosol] + H+ [cytosol] + Phosphate [cytosol]. L-glutamine transport via ABC system (periplasm) (EC 3.6.3.21), encoded by (MLEJPJDI_02396 and MLEJPJDI_04363) or (MLEJPJDI_03327 and MLEJPJDI_03328 and MLEJPJDI_03329).
- ATP [cytosol] + L-Glutamate [periplasm] + H2O [cytosol] => ADP [cytosol] + L-Glutamate [cytosol] + H+ [cytosol] + Phosphate [cytosol]. L-glutamate transport via ABC system (periplasm) (EC 3.6.3.21), encoded by (MLEJPJDI_02396 and MLEJPJDI_02398) or (MLEJPJDI_01555 and MLEJPJDI_01556 and MLEJPJDI_01557 and MLEJPJDI_01558) or (MLEJPJDI_03144 and MLEJPJDI_03145 and MLEJPJDI_03146 and MLEJPJDI_03147).
- 4-Aminobutanoate [cytosol] + L-Glutamate [periplasm] <=> 4-Aminobutanoate [periplasm] + L-Glutamate [cytosol]. 4-aminobutyrate/glutamate antiport (periplasm), no gene assigned.
- 4-Aminobutanoate [periplasm] + H+ [periplasm] => 4-Aminobutanoate [cytosol] + H+ [cytosol]. 4-aminobutyrate transport in via proton symport (periplasm), encoded by MLEJPJDI_04248.
- L-Glutamate [periplasm] + H+ [periplasm] => L-Glutamate [cytosol] + H+ [cytosol]. L-glutamate transport via proton symport, reversible (periplasm), encoded by MLEJPJDI_02342.
- D-Glyceraldehyde [periplasm] <=> D-Glyceraldehyde [cytosol]. Glyceraldehyde facilitated diffusion (periplasm), encoded by MLEJPJDI_01847.
- ATP [cytosol] + Glycerol 2-phosphate [periplasm] + H2O [cytosol] => ADP [cytosol] + Glycerol 2-phosphate [cytosol] + H+ [cytosol] + Phosphate [cytosol]. Sn-Glycerol 2-phosphate transport via ABC system (periplasm), encoded by MLEJPJDI_02279 and MLEJPJDI_02280 and MLEJPJDI_02281 and MLEJPJDI_02282.
- ATP [cytosol] + Glycerol 3-phosphate [periplasm] + H2O [cytosol] => ADP [cytosol] + Glycerol 3-phosphate [cytosol] + H+ [cytosol] + Phosphate [cytosol]. Sn-Glycerol 3-phosphate transport via ABC system (periplasm) (EC 3.6.3.20), encoded by MLEJPJDI_02279 and MLEJPJDI_02280 and MLEJPJDI_02281 and MLEJPJDI_02282.
- Glycerol 3-phosphate [periplasm] + Phosphate [cytosol] => Glycerol 3-phosphate [cytosol] + Phosphate [periplasm]. Glycerol-3-phosphate : phosphate antiporter (periplasm), encoded by MLEJPJDI_02168.
- (R)-Glycerate [periplasm] + H+ [periplasm] => (R)-Glycerate [cytosol] + H+ [cytosol]. D-glycerate transport via proton symport, reversible (periplasm), encoded by MLEJPJDI_01066 or MLEJPJDI_02448.
- Glycolate [periplasm] + Sodium [periplasm] => Glycolate [cytosol] + Sodium [cytosol]. Glycolate transport via sodium symport (periplasm), encoded by MLEJPJDI_02338.
- Glycerol [cytosol] <=> Glycerol [periplasm]. Glycerol transport via channel (periplasm), encoded by MLEJPJDI_01847 (can also be spontaneous).
- Guanine [periplasm] + H+ [periplasm] => Guanine [cytosol] + H+ [cytosol]. Guanine transport in via proton symport (periplasm), encoded by MLEJPJDI_01923.
- Guanine [periplasm] <=> Guanine [cytosol]. Guanine transport via diffusion (periplasm), encoded by MLEJPJDI_02331 or MLEJPJDI_04006.
- L-gulonate [periplasm] + H+ [periplasm] => L-gulonate [cytosol] + H+ [cytosol]. L-gulonate transport, no gene assigned.
- H2O [periplasm] <=> H2O [cytosol]. H2O transport via diffusion (periplasm), encoded by MLEJPJDI_02252 (can also be spontaneous).
- 3-hydroxycinnamic acid [periplasm] + H+ [periplasm] => 3-hydroxycinnamic acid [cytosol] + H+ [cytosol]. 3-hydroxycinnamic acid transport via proton symport, reversible (periplasm), no gene assigned.
- ATP [cytosol] + H2O [cytosol] + L-Histidine [periplasm] => ADP [cytosol] + H+ [cytosol] + L-Histidine [cytosol] + Phosphate [cytosol]. L-histidine transport via ABC system (periplasm) (EC 3.6.3.21), encoded by (MLEJPJDI_00668 and MLEJPJDI_00669 and MLEJPJDI_00670 and MLEJPJDI_00671) or (MLEJPJDI_01555 and MLEJPJDI_01556 and MLEJPJDI_01557 and MLEJPJDI_01558).
- H+ [periplasm] + L-Histidine [periplasm] => H+ [cytosol] + L-Histidine [cytosol]. L-histidine reversible transport via proton symport (periplasm), encoded by MLEJPJDI_02735 or MLEJPJDI_03259.
- H+ [periplasm] + L-Homoserine [cytosol] => H+ [cytosol] + L-Homoserine [periplasm]. L-homoserineserine efflux via proton symport, encoded by MLEJPJDI_02165 or MLEJPJDI_03331.
- 3-(3-hydroxy-phenyl)propionate [periplasm] + H+ [periplasm] => 3-(3-hydroxy-phenyl)propionate [cytosol] + H+ [cytosol]. 3-(3-hydroxyphenyl)propionate transport via proton symport, reversible (periplasm), no gene assigned.
- Hypoxanthine [periplasm] <=> Hypoxanthine [cytosol]. Hypoxanthine transport (periplasm), encoded by MLEJPJDI_02331.
- H+ [periplasm] + Isocitrate [periplasm] => H+ [cytosol] + Isocitrate [cytosol]. Isocitrate transport in via proton symport, encoded by MLEJPJDI_02454 or MLEJPJDI_04025.
- H+ [periplasm] + L-Idonate [periplasm] => H+ [cytosol] + L-Idonate [cytosol]. L-idonate transport via proton symport, reversible (periplasm) (EC 3.6.3), encoded by MLEJPJDI_01424.
- H+ [periplasm] + Indole [periplasm] => H+ [cytosol] + Indole [cytosol]. Indole transport via proton symport, irreversible (periplasm), encoded by MLEJPJDI_03023 or (MLEJPJDI_01117 and MLEJPJDI_01376) or (MLEJPJDI_01117 and MLEJPJDI_03022) or (MLEJPJDI_01117 and MLEJPJDI_01376 and MLEJPJDI_03022).
- H+ [periplasm] + Indole [periplasm] => H+ [cytosol] + Indole [cytosol]. Indole transport via proton symport, reversible (periplasm), encoded by MLEJPJDI_04226.
- ATP [cytosol] + H2O [cytosol] + Isethionic acid [periplasm] => ADP [cytosol] + H+ [cytosol] + Isethionic acid [cytosol] + Phosphate [cytosol]. Isethionate transport via ABC system (periplasm), encoded by MLEJPJDI_03431 or MLEJPJDI_04344 or (MLEJPJDI_03428 and MLEJPJDI_03431) or (MLEJPJDI_03429 and MLEJPJDI_03431) or (MLEJPJDI_04342 and MLEJPJDI_04343) or (MLEJPJDI_01628 and MLEJPJDI_01629 and MLEJPJDI_01630) or (MLEJPJDI_03428 and MLEJPJDI_03429 and MLEJPJDI_03431) or (MLEJPJDI_03428 and MLEJPJDI_03429 and MLEJPJDI_04618).
- L-alanine-D-glutamate [periplasm] + H+ [periplasm] => L-alanine-D-glutamate [cytosol] + H+ [cytosol]. L-alanyl-D-glutamate transport in via proton symport (periplasm), encoded by MLEJPJDI_03795.
- L-alanine-L-glutamate [periplasm] + H+ [periplasm] => L-alanine-L-glutamate [cytosol] + H+ [cytosol]. L-alanyl-L-glutamate transport in via proton symport (periplasm), encoded by MLEJPJDI_03795.
- H+ [periplasm] + Lactose [cytosol] => H+ [cytosol] + Lactose [periplasm]. Lactose transport via proton aniport (periplasm), encoded by MLEJPJDI_02694 or MLEJPJDI_03862 or MLEJPJDI_04012.
- L-Cysteate [periplasm] + ATP [cytosol] + H2O [cytosol] => L-Cysteate [cytosol] + ADP [cytosol] + H+ [cytosol] + Phosphate [cytosol]. L-cysteate transport via ABC system (periplasm), encoded by MLEJPJDI_04342 and MLEJPJDI_04343.
- ATP [cytosol] + H2O [cytosol] + L-Leucine [periplasm] => ADP [cytosol] + H+ [cytosol] + L-Leucine [cytosol] + Phosphate [cytosol]. L-leucine transport via ABC system (periplasm), encoded by (MLEJPJDI_01555 and MLEJPJDI_01556 and MLEJPJDI_01557 and MLEJPJDI_01558) or (MLEJPJDI_02274 and MLEJPJDI_02276 and MLEJPJDI_02277 and MLEJPJDI_02278) or (MLEJPJDI_02275 and MLEJPJDI_02276 and MLEJPJDI_02277 and MLEJPJDI_02278) or (MLEJPJDI_00378 and MLEJPJDI_00379 and MLEJPJDI_00380 and MLEJPJDI_00381 and MLEJPJDI_00382) or (MLEJPJDI_02274 and MLEJPJDI_02275 and MLEJPJDI_02276 and MLEJPJDI_02277 and MLEJPJDI_02278).
- H+ [periplasm] + L-Leucine [periplasm] => H+ [cytosol] + L-Leucine [cytosol]. L-leucine reversible transport via proton symport (periplasm), encoded by MLEJPJDI_02953.
- H+ [periplasm] + Lipoate [periplasm] => H+ [cytosol] + Lipoate [cytosol]. Lipoate transport via proton symport (periplasm), no gene assigned.
- H+ [periplasm] + L-Lyxose [periplasm] => H+ [cytosol] + L-Lyxose [cytosol]. L-Lyxose transport via proton symport (periplasm), encoded by MLEJPJDI_04021.
- H+ [periplasm] + L-Lactate [periplasm] => H+ [cytosol] + L-Lactate [cytosol]. L-lactate reversible transport via proton symport (periplasm), no gene assigned.
- 2 H+ [periplasm] + D-Malate [periplasm] => 2 H+ [cytosol] + D-Malate [cytosol]. D-Malate transport via proton symport (2 H) (periplasm), encoded by MLEJPJDI_02118.
- ATP [cytosol] + H2O [cytosol] + Maltohexaose [periplasm] => ADP [cytosol] + H+ [cytosol] + Maltohexaose [cytosol] + Phosphate [cytosol]. Maltohexaose transport via ABC system (periplasm), encoded by MLEJPJDI_04438 and MLEJPJDI_04439 and MLEJPJDI_04440 and MLEJPJDI_04441.
- ATP [cytosol] + H2O [cytosol] + Maltopentaose [periplasm] => ADP [cytosol] + H+ [cytosol] + Maltopentaose [cytosol] + Phosphate [cytosol]. Maltopentaose transport via ABC system (periplasm), encoded by MLEJPJDI_04438 and MLEJPJDI_04439 and MLEJPJDI_04440 and MLEJPJDI_04441.
- ATP [cytosol] + H2O [cytosol] + Maltotriose [periplasm] => ADP [cytosol] + H+ [cytosol] + Maltotriose [cytosol] + Phosphate [cytosol]. Maltotriose transport via ABC system (periplasm) (EC 3.6.3), encoded by MLEJPJDI_04438 and MLEJPJDI_04439 and MLEJPJDI_04440 and MLEJPJDI_04441.
- ATP [cytosol] + H2O [cytosol] + Maltotetraose [periplasm] => ADP [cytosol] + H+ [cytosol] + Maltotetraose [cytosol] + Phosphate [cytosol]. Maltotetraose transport via ABC system (periplasm) (EC 3.6.3), encoded by MLEJPJDI_04438 and MLEJPJDI_04439 and MLEJPJDI_04440 and MLEJPJDI_04441.
- ATP [cytosol] + H2O [cytosol] + Maltose [periplasm] => ADP [cytosol] + H+ [cytosol] + Maltose [cytosol] + Phosphate [cytosol]. Maltose transport via ABC system (periplasm) (EC 3.6.3.19), encoded by MLEJPJDI_04438 and MLEJPJDI_04439 and MLEJPJDI_04440 and MLEJPJDI_04441.
- 2 H+ [periplasm] + L-Malate [periplasm] => 2 H+ [cytosol] + L-Malate [cytosol]. Malate transport via proton symport (2 H) (periplasm), encoded by MLEJPJDI_02118.
- 3 H+ [periplasm] + L-Malate [periplasm] => 3 H+ [cytosol] + L-Malate [cytosol]. Malate transport via proton symport (3 H) (periplasm), encoded by MLEJPJDI_02463.
- D-Mannose 6-phosphate [periplasm] + 2 Phosphate [cytosol] => D-Mannose 6-phosphate [cytosol] + 2 Phosphate [periplasm]. Mannose-6-phosphate transport via phosphate antiport (periplasm), encoded by MLEJPJDI_00315.
- Methanol [periplasm] <=> Methanol [cytosol]. Methanol reversible transport via diffusion (periplasm), spontaneous (no gene).
- ATP [cytosol] + H2O [cytosol] + D-Methionine [periplasm] => ADP [cytosol] + H+ [cytosol] + D-Methionine [cytosol] + Phosphate [cytosol]. D-methionine transport via ABC system (periplasm), encoded by (MLEJPJDI_02818 and MLEJPJDI_02820) or (MLEJPJDI_02819 and MLEJPJDI_02820) or (MLEJPJDI_02600 and MLEJPJDI_04620 and MLEJPJDI_04621) or (MLEJPJDI_02818 and MLEJPJDI_02819 and MLEJPJDI_02820) or (MLEJPJDI_04845 and MLEJPJDI_04846 and MLEJPJDI_04847).
- H+ [periplasm] + 1-O-methyl-Beta-D-glucuronate [periplasm] => H+ [cytosol] + 1-O-methyl-Beta-D-glucuronate [cytosol]. 1-O-methyl-Beta-D-glucuronate transport via proton symport (periplasm), encoded by MLEJPJDI_04851.
- ATP [cytosol] + H2O [cytosol] + L-Methionine Sulfoxide [periplasm] => ADP [cytosol] + H+ [cytosol] + L-Methionine Sulfoxide [cytosol] + Phosphate [cytosol]. L-methionine S-oxide transport via ABC system (periplasm), no gene assigned.
- ATP [cytosol] + H2O [cytosol] + L-methionine-R-sulfoxide [periplasm] => ADP [cytosol] + H+ [cytosol] + L-methionine-R-sulfoxide [cytosol] + Phosphate [cytosol]. L-methionine R-oxide transport via ABC system (periplasm), no gene assigned.
- H+ [periplasm] + Magnesium [periplasm] => H+ [cytosol] + Magnesium [cytosol]. Magnesium transport in via proton symport (periplasm), encoded by MLEJPJDI_04065.
- H+ [periplasm] + S-Methyl-L-methionine [periplasm] => H+ [cytosol] + S-Methyl-L-methionine [cytosol]. S-methylmethionine permease (periplasm), encoded by MLEJPJDI_00935.
- ATP [cytosol] + H2O [cytosol] + Methanesulfonate [periplasm] => ADP [cytosol] + H+ [cytosol] + Methanesulfonate [cytosol] + Phosphate [cytosol]. Methanesulfonate transport via ABC system (periplasm), encoded by MLEJPJDI_03431 or MLEJPJDI_04344 or (MLEJPJDI_03428 and MLEJPJDI_03431) or (MLEJPJDI_03429 and MLEJPJDI_03431) or (MLEJPJDI_04342 and MLEJPJDI_04343) or (MLEJPJDI_03428 and MLEJPJDI_03429 and MLEJPJDI_03431) or (MLEJPJDI_03428 and MLEJPJDI_03429 and MLEJPJDI_04618).
- M-Xylene [periplasm] <=> M-Xylene [cytosol]. Passive diffusion, no gene assigned.
- H+ [periplasm] + Nicotinate [periplasm] => H+ [cytosol] + Nicotinate [cytosol]. Nicotinic acid transport via proton symport  periplasm, no gene assigned.
- H+ [periplasm] + Ammonium [cytosol] => H+ [cytosol] + Ammonium [periplasm]. Ammonia transport out via proton antiport, encoded by MLEJPJDI_00094.
- H+ [periplasm] + Potassium [periplasm] + Nickel [cytosol] => H+ [cytosol] + Potassium [cytosol] + Nickel [periplasm]. Nickel transport out via antiport (periplasm), encoded by MLEJPJDI_04471 or MLEJPJDI_04502.
- NMN [periplasm] => NMN [cytosol]. NMN permease (periplasm), encoded by MLEJPJDI_03215.
- ATP [cytosol] + H2O [cytosol] + Nitrate [periplasm] => ADP [cytosol] + H+ [cytosol] + Nitrate [cytosol] + Phosphate [cytosol]. Nitrate transport via ABC system (periplasm) (EC 3.6.3.26), encoded by MLEJPJDI_00213 or MLEJPJDI_04343 or (MLEJPJDI_00213 and MLEJPJDI_00214) or (MLEJPJDI_00213 and MLEJPJDI_00215) or (MLEJPJDI_00213 and MLEJPJDI_04592) or (MLEJPJDI_04342 and MLEJPJDI_04344) or (MLEJPJDI_00213 and MLEJPJDI_00214 and MLEJPJDI_00215) or (MLEJPJDI_00213 and MLEJPJDI_00214 and MLEJPJDI_04592) or (MLEJPJDI_00213 and MLEJPJDI_00215 and MLEJPJDI_04592) or (MLEJPJDI_00213 and MLEJPJDI_00214 and MLEJPJDI_00215 and MLEJPJDI_04592).
- H+ [periplasm] + Nitrate [periplasm] => H+ [cytosol] + Nitrate [cytosol]. Nitrate transport in via proton symport (periplasm), encoded by MLEJPJDI_01863.
- 2 H+ [periplasm] + Oxaloacetate [periplasm] => 2 H+ [cytosol] + Oxaloacetate [cytosol]. Oxaloacetate transport via proton symport 2 H  periplasm, encoded by MLEJPJDI_02118.
- 2 H+ [periplasm] + Orotate [periplasm] => 2 H+ [cytosol] + Orotate [cytosol]. Orotate transport via proton symport (2 H) (periplasm), encoded by MLEJPJDI_02118.
- ATP [cytosol] + H2O [cytosol] + 1,2-didodecanoyl-sn-glycerol 3-phosphate [cytosol] => ADP [cytosol] + H+ [cytosol] + 1,2-didodecanoyl-sn-glycerol 3-phosphate [periplasm] + Phosphate [cytosol]. Phosphatidate transport via ABC system (n-C12:0, periplasm), encoded by MLEJPJDI_03006 or MLEJPJDI_03409.
- ATP [cytosol] + H2O [cytosol] + 1,2-ditetradecanoyl-sn-glycerol 3-phosphate [cytosol] => ADP [cytosol] + H+ [cytosol] + 1,2-ditetradecanoyl-sn-glycerol 3-phosphate [periplasm] + Phosphate [cytosol]. Phosphatidate transport via ABC system (n-C14:0, periplasm), encoded by MLEJPJDI_03006 or MLEJPJDI_03409.
- ATP [cytosol] + H2O [cytosol] + 1,2-ditetradec-7-enoyl-sn-glycerol 3-phosphate [cytosol] => ADP [cytosol] + H+ [cytosol] + 1,2-ditetradec-7-enoyl-sn-glycerol 3-phosphate [periplasm] + Phosphate [cytosol]. Phosphatidate transport via ABC system (n-C14:1, periplasm), encoded by MLEJPJDI_03006 or MLEJPJDI_03409.
- ATP [cytosol] + H2O [cytosol] + 1,2-dihexadecanoyl-sn-glycerol 3-phosphate [cytosol] => ADP [cytosol] + H+ [cytosol] + 1,2-dihexadecanoyl-sn-glycerol 3-phosphate [periplasm] + Phosphate [cytosol]. Phosphatidate transport via ABC system (n-C16:0, periplasm), encoded by MLEJPJDI_03006 or MLEJPJDI_03409.
- ATP [cytosol] + H2O [cytosol] + 1,2-dihexadec-9-enoyl-sn-glycerol 3-phosphate [cytosol] => ADP [cytosol] + H+ [cytosol] + 1,2-dihexadec-9-enoyl-sn-glycerol 3-phosphate [periplasm] + Phosphate [cytosol]. Phosphatidate transport via ABC system (n-C16:1, periplasm), encoded by MLEJPJDI_03006 or MLEJPJDI_03409.
- ATP [cytosol] + H2O [cytosol] + 1,2-dioctadecanoyl-sn-glycerol 3-phosphate [cytosol] => ADP [cytosol] + H+ [cytosol] + 1,2-dioctadecanoyl-sn-glycerol 3-phosphate [periplasm] + Phosphate [cytosol]. Phosphatidate transport via ABC system (n-C18:0, periplasm), encoded by MLEJPJDI_03006 or MLEJPJDI_03409.
- ATP [cytosol] + H2O [cytosol] + 1,2-dioctadec-11-enoyl-sn-glycerol 3-phosphate [cytosol] => ADP [cytosol] + H+ [cytosol] + 1,2-dioctadec-11-enoyl-sn-glycerol 3-phosphate [periplasm] + Phosphate [cytosol]. Phosphatidate transport via ABC system (n-C18:1, periplasm), encoded by MLEJPJDI_03006 or MLEJPJDI_03409.
- Sodium [periplasm] + Phenylacetic acid [periplasm] <=> Sodium [cytosol] + Phenylacetic acid [cytosol]. Phenylacetic acid transport via sodium symport MSF, no gene assigned.
- ATP [cytosol] + H2O [cytosol] + Phosphatidylethanolamine (didodecanoyl, n-C12:0) [cytosol] => ADP [cytosol] + H+ [cytosol] + Phosphatidylethanolamine (didodecanoyl, n-C12:0) [periplasm] + Phosphate [cytosol]. Phosphatidylethanolamine transport via ABC system (n-C12:0, periplasm), encoded by MLEJPJDI_03006 or MLEJPJDI_03409.
- ATP [cytosol] + H2O [cytosol] + Phosphatidylethanolamine (ditetradecanoyl, n-C14:0) [cytosol] => ADP [cytosol] + H+ [cytosol] + Phosphatidylethanolamine (ditetradecanoyl, n-C14:0) [periplasm] + Phosphate [cytosol]. Phosphatidylethanolamine transport via ABC system (n-C14:0, periplasm), encoded by MLEJPJDI_03006 or MLEJPJDI_03409.
- ATP [cytosol] + H2O [cytosol] + Phosphatidylethanolamine (ditetradec-7-enoyl, n-C14:1) [cytosol] => ADP [cytosol] + H+ [cytosol] + Phosphatidylethanolamine (ditetradec-7-enoyl, n-C14:1) [periplasm] + Phosphate [cytosol]. Phosphatidylethanolamine transport via ABC system (n-C14:1, periplasm), encoded by MLEJPJDI_03006 or MLEJPJDI_03409.
- ATP [cytosol] + H2O [cytosol] + Phosphatidylethanolamine (dihexadecanoyl, n-C16:0) [cytosol] => ADP [cytosol] + H+ [cytosol] + Phosphatidylethanolamine (dihexadecanoyl, n-C16:0) [periplasm] + Phosphate [cytosol]. Phosphatidylethanolamine transport via ABC system (n-C16:0, periplasm), encoded by MLEJPJDI_03006 or MLEJPJDI_03409.
- ATP [cytosol] + H2O [cytosol] + Phosphatidylethanolamine (dihexadec-9enoyl, n-C16:1) [cytosol] => ADP [cytosol] + H+ [cytosol] + Phosphatidylethanolamine (dihexadec-9enoyl, n-C16:1) [periplasm] + Phosphate [cytosol]. Phosphatidylethanolamine transport via ABC system (n-C16:1, periplasm), encoded by MLEJPJDI_03006 or MLEJPJDI_03409.
- ATP [cytosol] + H2O [cytosol] + Phosphatidylethanolamine (dioctadecanoyl, n-C18:0) [cytosol] => ADP [cytosol] + H+ [cytosol] + Phosphatidylethanolamine (dioctadecanoyl, n-C18:0) [periplasm] + Phosphate [cytosol]. Phosphatidylethanolamine transport via ABC system (n-C18:0, periplasm), encoded by MLEJPJDI_03006 or MLEJPJDI_03409.
- ATP [cytosol] + H2O [cytosol] + Phosphatidylethanolamine (dioctadec-11-enoyl, n-C18:1) [cytosol] => ADP [cytosol] + H+ [cytosol] + Phosphatidylethanolamine (dioctadec-11-enoyl, n-C18:1) [periplasm] + Phosphate [cytosol]. Phosphatidylethanolamine transport via ABC system (n-C18:1, periplasm), encoded by MLEJPJDI_03006 or MLEJPJDI_03409.
- Phosphoenolpyruvate [periplasm] + Phosphate [cytosol] => Phosphoenolpyruvate [cytosol] + Phosphate [periplasm]. Phosphoenolpyruvate phosphate antiporter periplasm, no gene assigned.
- N-Acetyl-D-glucosamine [periplasm] + Phosphoenolpyruvate [cytosol] => N-Acetyl-D-glucosamine 6-phosphate [cytosol] + Pyruvate [cytosol]. N-Acetyl-D-glucosamine transport via PEP:Pyr PTS  (periplasm), encoded by (MLEJPJDI_00765 and MLEJPJDI_00766) or (MLEJPJDI_00765 and MLEJPJDI_03166) or (MLEJPJDI_00765 and MLEJPJDI_00767 and MLEJPJDI_03575) or (MLEJPJDI_00765 and MLEJPJDI_00766 and MLEJPJDI_00767 and MLEJPJDI_03575).
- N-Acetyl-D-mannosamine [periplasm] + Phosphoenolpyruvate [cytosol] => N-Acetyl-D-mannosamine 6-phosphate [cytosol] + Pyruvate [cytosol]. N-acetyl-D-mannosamine transport via PTS  (periplasm), encoded by (MLEJPJDI_00121 and MLEJPJDI_00122 and MLEJPJDI_00123 and MLEJPJDI_00765) or (MLEJPJDI_00121 and MLEJPJDI_00122 and MLEJPJDI_00123 and MLEJPJDI_00765 and MLEJPJDI_00766).
- N-Acetylmuramate [periplasm] + Phosphoenolpyruvate [cytosol] => N-acetylmuramate 6-phosphate [cytosol] + Pyruvate [cytosol]. N-acetylmuramate transport via PEP:Pyr PTS (periplasm), encoded by (MLEJPJDI_00765 and MLEJPJDI_00766 and MLEJPJDI_00767) or (MLEJPJDI_00765 and MLEJPJDI_00766 and MLEJPJDI_00767 and MLEJPJDI_02345).
- Arbutin [periplasm] + Phosphoenolpyruvate [cytosol] => Arbutin 6-phosphate [cytosol] + Pyruvate [cytosol]. Arbutin transport via PEP:Pyr PTS (periplasm), encoded by (MLEJPJDI_00765 and MLEJPJDI_00766 and MLEJPJDI_04133) or (MLEJPJDI_00765 and MLEJPJDI_00766 and MLEJPJDI_04134) or (MLEJPJDI_00765 and MLEJPJDI_00766 and MLEJPJDI_04413).
- L-Ascorbate [periplasm] + Phosphoenolpyruvate [cytosol] => L-ascorbate-6-phosphate [cytosol] + Pyruvate [cytosol]. L-ascorbate transport via PEP:Pyr PTS (periplasm), encoded by MLEJPJDI_00765 and MLEJPJDI_00766 and MLEJPJDI_02081.
- Cellobiose [extracellular space] + Phosphoenolpyruvate [cytosol] => 6-Phospho-beta-D-glucosyl-(1,4)-D-glucose [cytosol] + Pyruvate [cytosol]. Cellobiose transport via PEPPyr PTS, encoded by (MLEJPJDI_01101 and MLEJPJDI_04787) or (MLEJPJDI_00765 and MLEJPJDI_00766 and MLEJPJDI_04134) or (MLEJPJDI_00765 and MLEJPJDI_00766 and MLEJPJDI_04165) or (MLEJPJDI_01101 and MLEJPJDI_02489 and MLEJPJDI_04167) or (MLEJPJDI_01101 and MLEJPJDI_02489 and MLEJPJDI_04785) or (MLEJPJDI_01101 and MLEJPJDI_02489 and MLEJPJDI_04165 and MLEJPJDI_04167 and MLEJPJDI_04787).
- N,N'-diacetylchitobiose [periplasm] + Phosphoenolpyruvate [cytosol] => Diacetylchitobiose-6-phosphate [cytosol] + Pyruvate [cytosol]. Chitobiose transport via PEP:Pyr PTS (periplasm), encoded by MLEJPJDI_00766 or (MLEJPJDI_00765 and MLEJPJDI_00766 and MLEJPJDI_04165).
- D-Fructose [periplasm] + Phosphoenolpyruvate [cytosol] => D-Fructose 6-phosphate [cytosol] + Pyruvate [cytosol]. Fructose transport via PEP:Pyr PTS (f6p generating) (periplasm), encoded by (MLEJPJDI_00121 and MLEJPJDI_00122 and MLEJPJDI_00123 and MLEJPJDI_00765) or (MLEJPJDI_00121 and MLEJPJDI_00122 and MLEJPJDI_00123 and MLEJPJDI_00765 and MLEJPJDI_00766).
- D-Fructose [periplasm] + Phosphoenolpyruvate [cytosol] => D-Fructose 1-phosphate [cytosol] + Pyruvate [cytosol]. D-fructose transport via PEP:Pyr PTS (periplasm), encoded by (MLEJPJDI_01101 and MLEJPJDI_01359) or (MLEJPJDI_00586 and MLEJPJDI_00588 and MLEJPJDI_00765) or (MLEJPJDI_00586 and MLEJPJDI_00588 and MLEJPJDI_00765 and MLEJPJDI_00766).
- Galactitol [periplasm] + Phosphoenolpyruvate [cytosol] => Galactitol 1-phosphate [cytosol] + Pyruvate [cytosol]. Galactitol transport via PEP:Pyr PTS (periplasm), encoded by MLEJPJDI_00765 and MLEJPJDI_00766.
- D-Glucosamine [periplasm] + Phosphoenolpyruvate [cytosol] => D-Glucosamine 6-phosphate [cytosol] + Pyruvate [cytosol]. D-glucosamine transport via PEP:Pyr PTS (periplasm), encoded by (MLEJPJDI_00121 and MLEJPJDI_00122 and MLEJPJDI_00123 and MLEJPJDI_00765) or (MLEJPJDI_00121 and MLEJPJDI_00122 and MLEJPJDI_00123 and MLEJPJDI_00765 and MLEJPJDI_00766).
- D-Glucose [periplasm] + Phosphoenolpyruvate [cytosol] => D-Glucose 6-phosphate [cytosol] + Pyruvate [cytosol]. D-glucose transport via PEP:Pyr PTS (periplasm), encoded by (MLEJPJDI_00765 and MLEJPJDI_00767) or (MLEJPJDI_00765 and MLEJPJDI_00766 and MLEJPJDI_00767) or (MLEJPJDI_00765 and MLEJPJDI_00767 and MLEJPJDI_03575) or (MLEJPJDI_00121 and MLEJPJDI_00122 and MLEJPJDI_00123 and MLEJPJDI_00765) or (MLEJPJDI_00765 and MLEJPJDI_00766 and MLEJPJDI_00767 and MLEJPJDI_03575) or (MLEJPJDI_00765 and MLEJPJDI_00766 and MLEJPJDI_00767 and MLEJPJDI_03820) or (MLEJPJDI_00121 and MLEJPJDI_00122 and MLEJPJDI_00123 and MLEJPJDI_00765 and MLEJPJDI_00766).
- Maltose [periplasm] + Phosphoenolpyruvate [cytosol] => Maltose 6'-phosphate [cytosol] + Pyruvate [cytosol]. Maltose transport via PEP:Pyr PTS (periplasm), encoded by (MLEJPJDI_00765 and MLEJPJDI_00767) or (MLEJPJDI_00765 and MLEJPJDI_00766 and MLEJPJDI_00767) or (MLEJPJDI_00765 and MLEJPJDI_00766 and MLEJPJDI_00767 and MLEJPJDI_03820).
- 2(alpha-D-Mannosyl)-D-glycerate [periplasm] + Phosphoenolpyruvate [cytosol] => 2(alpha-D-Mannosyl-6-phosphate)-D-glycerate [cytosol] + Pyruvate [cytosol]. 2-O-alpha-mannosyl-D-glycerate transport via PEP:Pyr PTS (periplasm), encoded by (MLEJPJDI_00765 and MLEJPJDI_00766) or (MLEJPJDI_00765 and MLEJPJDI_00766 and MLEJPJDI_02491).
- D-Mannose [periplasm] + Phosphoenolpyruvate [cytosol] => D-Mannose 6-phosphate [cytosol] + Pyruvate [cytosol]. D-mannose transport via PEP:Pyr PTS (periplasm), encoded by (MLEJPJDI_00121 and MLEJPJDI_00122 and MLEJPJDI_00123 and MLEJPJDI_00765) or (MLEJPJDI_00121 and MLEJPJDI_00122 and MLEJPJDI_00123 and MLEJPJDI_00765 and MLEJPJDI_00766).
- D-Mannitol [periplasm] + Phosphoenolpyruvate [cytosol] => D-Mannitol 1-phosphate [cytosol] + Pyruvate [cytosol]. Mannitol transport via PEP:Pyr PTS (periplasm), encoded by (MLEJPJDI_00765 and MLEJPJDI_00766) or (MLEJPJDI_00765 and MLEJPJDI_02088) or (MLEJPJDI_00765 and MLEJPJDI_00766 and MLEJPJDI_02081) or (MLEJPJDI_00765 and MLEJPJDI_00766 and MLEJPJDI_02088).
- Phosphoenolpyruvate [cytosol] + D-Sorbitol [periplasm] => Pyruvate [cytosol] + D-Sorbitol 6-phosphate [cytosol]. D-sorbitol transport via PEP:Pyr PTS (periplasm), encoded by MLEJPJDI_00765 and MLEJPJDI_00766.
- Phosphoenolpyruvate [cytosol] + Sucrose [periplasm] => Pyruvate [cytosol] + Sucrose 6-phosphate [cytosol]. Sucrose transport via PEP:Pyr  (periplasm), encoded by (MLEJPJDI_00765 and MLEJPJDI_00766 and MLEJPJDI_00767) or (MLEJPJDI_00765 and MLEJPJDI_00766 and MLEJPJDI_00767 and MLEJPJDI_02345).
- Phosphoenolpyruvate [cytosol] + D-Tagatose [periplasm] => Pyruvate [cytosol] + D-Tagatose-1-phosphate [cytosol]. D Tagatose transport via PEPPyr PTS periplasm, encoded by MLEJPJDI_00766.
- Phosphoenolpyruvate [cytosol] + Trehalose [periplasm] => Pyruvate [cytosol] + Alpha,alpha'-Trehalose 6-phosphate [cytosol]. Trehalose transport via PEP:Pyr PTS (periplasm) (EC 2.7.1.69), encoded by (MLEJPJDI_00765 and MLEJPJDI_00767) or (MLEJPJDI_00765 and MLEJPJDI_00766 and MLEJPJDI_00767).
- ATP [cytosol] + H2O [cytosol] + Phosphatidylglycerol (didodecanoyl, n-C12:0) [cytosol] => ADP [cytosol] + H+ [cytosol] + Phosphatidylglycerol (didodecanoyl, n-C12:0) [periplasm] + Phosphate [cytosol]. Phosphatidylglycerol transport via ABC system (n-C12:0, periplasm), encoded by MLEJPJDI_03006 or MLEJPJDI_03409.
- ATP [cytosol] + H2O [cytosol] + Phosphatidylglycerol (ditetradecanoyl, n-C14:0) [cytosol] => ADP [cytosol] + H+ [cytosol] + Phosphatidylglycerol (ditetradecanoyl, n-C14:0) [periplasm] + Phosphate [cytosol]. Phosphatidylglycerol transport via ABC system (n-C14:0, periplasm), encoded by MLEJPJDI_03006 or MLEJPJDI_03409.
- ATP [cytosol] + H2O [cytosol] + Phosphatidylglycerol (ditetradec-7-enoyl, n-C14:1) [cytosol] => ADP [cytosol] + H+ [cytosol] + Phosphatidylglycerol (ditetradec-7-enoyl, n-C14:1) [periplasm] + Phosphate [cytosol]. Phosphatidylglycerol transport via ABC system (n-C14:1, periplasm), encoded by MLEJPJDI_03006 or MLEJPJDI_03409.
- ATP [cytosol] + H2O [cytosol] + Phosphatidylglycerol (dihexadecanoyl, n-C16:0) [cytosol] => ADP [cytosol] + H+ [cytosol] + Phosphatidylglycerol (dihexadecanoyl, n-C16:0) [periplasm] + Phosphate [cytosol]. Phosphatidylglycerol transport via ABC system (n-C16:0, periplasm), encoded by MLEJPJDI_03006 or MLEJPJDI_03409.
- ATP [cytosol] + H2O [cytosol] + Phosphatidylglycerol (dihexadec-9-enoyl, n-C16:1) [cytosol] => ADP [cytosol] + H+ [cytosol] + Phosphatidylglycerol (dihexadec-9-enoyl, n-C16:1) [periplasm] + Phosphate [cytosol]. Phosphatidylglycerol transport via ABC system (n-C16:1, periplasm), encoded by MLEJPJDI_03006 or MLEJPJDI_03409.
- ATP [cytosol] + H2O [cytosol] + Phosphatidylglycerol (dioctadecanoyl, n-C18:0) [cytosol] => ADP [cytosol] + H+ [cytosol] + Phosphatidylglycerol (dioctadecanoyl, n-C18:0) [periplasm] + Phosphate [cytosol]. Phosphatidylglycerol transport via ABC system (n-C18:0, periplasm), encoded by MLEJPJDI_03006 or MLEJPJDI_03409.